Streptomycin biosynthesis - Rhizobium sp. ACO-34A
KEGG pathway rhia00521
Organism: Rhizobium sp. ACO-34A (Prokaryotes > Bacteria > Alphaproteobacteria > Rhizobium)
Genes are placed on KEGG's reference pathway by orthology. The organism may not use every step.
Only part of this genome's gene assignments is listed here.
Class: Metabolism > Biosynthesis of other secondary metabolites

[Reactions]
* dTDP-4-oxo-6-deoxy-D-glucose <=> dTDP-4-dehydro-beta-L-rhamnose (R06514, EC 5.1.3.13). Catalysed by dTDP-4-dehydrorhamnose 3,5-epimerase: ACO34A_05035.
* D-Glucose 1-phosphate <=> D-Glucose 6-phosphate (R08639, EC 5.4.2.2). Catalysed by phosphoglucomutase: ACO34A_16980.

[Modules complete in this genome]
* dTDP-L-Rha biosynthesis, Glc-1P => dTDP-L-Rha (M00793)
